One subsystem of CA2 (SystemsBioinformatics/pub-data), a genome-scale metabolic model of Pseudomonas putida KT2440: 118 reactions and 13 genes.
The model file names no subsystems; reactions are grouped by the subsystem or pathway that their identifiers have in BiGG, VMH, KEGG or MetaCyc, so a group may be only a fragment of its pathway.

1. 4-hydroxy-benzyl alcohol transport via diffusion (extracellular to periplasm)
   4-Hydroxy-benzyl alcohol [extracellular space] <=> 4-Hydroxy-benzyl alcohol [periplasm]
   Genes: PP_1121 or PP_4198
   Note: MetaNetX (MNX) Equation: MNXR68734
BioCyc: META:TRANS-RXN0-274

2. N-Acetyl-D-glucosamine transport via diffusion (extracellular to periplasm)
   N-Acetyl-D-glucosamine [extracellular space] <=> N-Acetyl-D-glucosamine [periplasm]
   Note: MetaNetX (MNX) Equation: MNXR379

3. Cisaconitat transport via diffusion extracellular to periplasm
   Cis-Aconitate [extracellular space] <=> Cis-Aconitate [periplasm]
   Genes: PP_1419
   Note: MetaNetX (MNX) Equation: MNXR439

4. Acetate transport via diffusion (extracellular to periplasm)
   Acetate [extracellular space] <=> Acetate [periplasm]
   Genes: PP_1121 or PP_4198
   Note: MetaNetX (MNX) Equation: MNXR465
BioCyc: META:RXN0-1981;META:TRANS-RXN0-567

5. Adenine transport via diffusion (extracellular to periplasm)
   Adenine [extracellular space] <=> Adenine [periplasm]
   Note: MetaNetX (MNX) Equation: MNXR474
BioCyc: META:TRANS-RXN0-577

6. Alpha-ketoglutarate transport via diffusion (extracellular to periplasm)
   2-Oxoglutarate [extracellular space] <=> 2-Oxoglutarate [periplasm]
   Note: MetaNetX (MNX) Equation: MNXR601

7. L-alanine transport via diffusion (extracellular to periplasm)
   L-Alanine [extracellular space] <=> L-Alanine [periplasm]
   Note: MetaNetX (MNX) Equation: MNXR639
BioCyc: META:TRANS-RXN0-469

8. Allantoin transport via diffusion (extracellular to periplasm)
   Allantoin [extracellular space] <=> Allantoin [periplasm]
   Note: MetaNetX (MNX) Equation: MNXR81661
BioCyc: META:TRANS-RXN0-557

9. AMP transport via diffusion (extracellular to periplasm)
   AMP [extracellular space] <=> AMP [periplasm]
   Note: MetaNetX (MNX) Equation: MNXR720

10. L-arginine transport via diffusion (extracellular to periplasm)
   L-Arginine [extracellular space] <=> L-Arginine [periplasm]
   Genes: PP_1206
   Note: MetaNetX (MNX) Equation: MNXR788
BioCyc: META:RXN66-448

11. L-asparagine transport via diffusion (extracellular to periplasm)
   L-Asparagine [extracellular space] <=> L-Asparagine [periplasm]
   Note: MetaNetX (MNX) Equation: MNXR852

12. Arsenite transport via diffusion (extracellular to periplasm)
   Arsenite [extracellular space] <=> Arsenite [periplasm]
   Note: MetaNetX (MNX) Equation: MNXR854
BioCyc: META:TRANS-RXN0-551

13. L-aspartate transport via diffusion (extracellular to periplasm)
   L-Aspartate [extracellular space] <=> L-Aspartate [periplasm]
   Note: MetaNetX (MNX) Equation: MNXR877
BioCyc: META:TRANS-RXN0-554

14. Beta-alanine transport via diffusion (extracellular to periplasm)
   Beta-Alanine [extracellular space] <=> Beta-Alanine [periplasm]
   Note: MetaNetX (MNX) Equation: MNXR937

15. Butanesulfonate transport via diffusion (extracellular to periplasm)
   Butanesulfonate [extracellular space] <=> Butanesulfonate [periplasm]
   Genes: PP_1121 or PP_4198
   Note: MetaNetX (MNX) Equation: MNXR55117

16. Butyrate transport via diffusion (extracellular to periplasm)
   Butyrate (n-C4:0) [extracellular space] <=> Butyrate (n-C4:0) [periplasm]
   Genes: PP_1121 or PP_4198
   Note: MetaNetX (MNX) Equation: MNXR984

17. Calcium (Ca+2) transport via diffusion (extracellular to periplasm), EC 3.6.3.8
   Calcium [extracellular space] <=> Calcium [periplasm]
   Genes: PP_1121 or PP_4198
   Note: BioPath Reaction: RXN00877
MetaNetX (MNX) Equation: MNXR1037
BioCyc: META:TRANS-RXN0-497;META:TRANS-RXN-144

18. Cadmium (Cd+2) transport via diffusion (extracellular to periplasm)
   Cadmium [extracellular space] <=> Cadmium [periplasm]
   Genes: PP_1121 or PP_4198
   Note: MetaNetX (MNX) Equation: MNXR68487
BioCyc: META:RXN0-10

19. Choline transport via diffusion (extracellular to periplasm)
   Choline [extracellular space] <=> Choline [periplasm]
   Note: MetaNetX (MNX) Equation: MNXR1147

20. Citrate transport via diffusion (extracellular to periplasm)
   Citrate [extracellular space] <=> Citrate [periplasm]
   Genes: PP_1419
   Note: MetaNetX (MNX) Equation: MNXR1183

21. Chloride (Cl-1) transport via diffusion (extracellular to periplasm)
   Chloride [extracellular space] <=> Chloride [periplasm]
   Genes: PP_1121 or PP_4198
   Note: MetaNetX (MNX) Equation: MNXR1218
BioCyc: META:TRANS-RXN-139

22. CMP transport via diffusion (extracellular to periplasm)
   CMP [extracellular space] <=> CMP [periplasm]
   Note: MetaNetX (MNX) Equation: MNXR1224

23. Chloramphenicol transport via diffusion (extracellular to periplasm)
   Chloramphenicol [extracellular space] <=> Chloramphenicol [periplasm]
   Note: MetaNetX (MNX) Equation: MNXR82013

24. CO2 transport via diffusion (extracellular to periplasm)
   CO2 [extracellular space] <=> CO2 [periplasm]
   Genes: PP_1121 or PP_4198
   Note: MetaNetX (MNX) Equation: MNXR1225
BioCyc: META:TRANS-RXN0-545

25. Cobalt (Co+2) transport via diffusion (extracellular to periplasm)
   Co2+ [extracellular space] <=> Co2+ [periplasm]
   Genes: PP_1121 or PP_4198
   Note: MetaNetX (MNX) Equation: MNXR82021
BioCyc: META:TRANS-RXN-141A

26. Cytosine transport via diffusion (extracellular to periplasm)
   Cytosine [extracellular space] <=> Cytosine [periplasm]
   Note: MetaNetX (MNX) Equation: MNXR1307

27. Copper (Cu+2) transport via diffusion (extracellular to periplasm)
   Cu2+ [extracellular space] <=> Cu2+ [periplasm]
   Genes: PP_1121 or PP_4198
   Note: MetaNetX (MNX) Equation: MNXR25169
BioCyc: META:RXN0-14

28. Copper (Cu+1) transport via diffusion (extracellular to periplasm)
   Cu+ [extracellular space] <=> Cu+ [periplasm]
   Genes: PP_1121 or PP_4198
   Note: MetaNetX (MNX) Equation: MNXR68598

29. Cytidine transport via diffusion (extracellular to periplasm)
   Cytidine [extracellular space] <=> Cytidine [periplasm]
   Note: MetaNetX (MNX) Equation: MNXR1378

30. DAMP transport via diffusion (extracellular to periplasm)
   DAMP [extracellular space] <=> DAMP [periplasm]
   Note: MetaNetX (MNX) Equation: MNXR1426

31. Decanoate transport via diffusion (extracellular to periplasm)
   Decanoate (n-C10:0) [extracellular space] <=> Decanoate (n-C10:0) [periplasm]
   Note: MetaNetX (MNX) Equation: MNXR1456

32. DCMP transport via diffusion (extracellular to periplasm)
   DCMP [extracellular space] <=> DCMP [periplasm]
   Note: MetaNetX (MNX) Equation: MNXR1462

33. DGMP transport via diffusion (extracellular to periplasm)
   DGMP [extracellular space] <=> DGMP [periplasm]
   Note: MetaNetX (MNX) Equation: MNXR1526

34. Deoxyguanosine transport via diffusion (extracellular to periplasm)
   Deoxyguanosine [extracellular space] <=> Deoxyguanosine [periplasm]
   Note: MetaNetX (MNX) Equation: MNXR1528

35. D-lactate transport via diffusion (extracellular to periplasm)
   D-Lactate [extracellular space] <=> D-Lactate [periplasm]
   Note: MetaNetX (MNX) Equation: MNXR1399

36. Doxorubicin transport via diffusion (extracellular to periplasm)
   Doxorubicin [extracellular space] <=> Doxorubicin [periplasm]
   Note: MetaNetX (MNX) Equation: MNXR82388

37. Deoxyribose transport via diffusion extracellular to periplasm
   Deoxyribose [extracellular space] <=> Deoxyribose [periplasm]
   Note: MetaNetX (MNX) Equation: MNXR82394

38. D-serine transport via diffusion (extracellular to periplasm)
   D-Serine [extracellular space] <=> D-Serine [periplasm]
   Note: MetaNetX (MNX) Equation: MNXR1804
BioCyc: META:TRANS-RXN0-495

39. DTMP transport via diffusion (extracellular to periplasm)
   DTMP [extracellular space] <=> DTMP [periplasm]
   Note: MetaNetX (MNX) Equation: MNXR1807

40. Ethanesulfonate transport via diffusion (extracellular to periplasm)
   Ethanesulfonate [extracellular space] <=> Ethanesulfonate [periplasm]
   Genes: PP_0234 or PP_1121 or PP_4198
   Note: MetaNetX (MNX) Equation: MNXR68818

41. Ethanol transport via diffusion (extracellular to periplasm)
   Ethanol [extracellular space] <=> Ethanol [periplasm]
   Genes: PP_1121 or PP_4198
   Note: MetaNetX (MNX) Equation: MNXR1930
BioCyc: META:TRANS-RXN0-546

42. Iron (II) transport via diffusion (extracellular to periplasm)
   Fe2+ [extracellular space] <=> Fe2+ [periplasm]
   Genes: PP_1121 or PP_4198
   Note: MetaNetX (MNX) Equation: MNXR2212
BioCyc: META:TRANS-RXN-8

43. Iron (III) transport via diffusion (extracellular to periplasm)
   Fe3+ [extracellular space] <=> Fe3+ [periplasm]
   Genes: PP_1121 or PP_4198
   Note: MetaNetX (MNX) Equation: MNXR2228

44. Formate transport via diffusion (extracellular to periplasm)
   Formate [extracellular space] <=> Formate [periplasm]
   Genes: PP_1121 or PP_4198
   Note: MetaNetX (MNX) Equation: MNXR2277
BioCyc: META:TRANS-RXN-1

45. Fumarate transport via diffusion (extracellular to periplasm)
   Fumarate [extracellular space] <=> Fumarate [periplasm]
   Note: MetaNetX (MNX) Equation: MNXR2346
BioCyc: META:TRANS-RXN0-553

46. Fusidic acid transport via diffusion (extracellular to periplasm)
   Fusidic acid [extracellular space] <=> Fusidic acid [periplasm]
   Note: MetaNetX (MNX) Equation: MNXR82537

47. Glycero-3-phosphocholine transport via diffusion (extracellular to periplasm)
   Sn-Glycero-3-phosphocholine [extracellular space] <=> Sn-Glycero-3-phosphocholine [periplasm]
   Note: MetaNetX (MNX) Equation: MNXR2436

48. D-galactonate transport via diffusion (extracellular to periplasm)
   D-Galactonate [extracellular space] <=> D-Galactonate [periplasm]
   Note: MetaNetX (MNX) Equation: MNXR2504

49. D-galactarte transport via diffusion (extracellular to periplasm)
   D-Galactarate [extracellular space] <=> D-Galactarate [periplasm]
   Note: MetaNetX (MNX) Equation: MNXR2506
BioCyc: META:TRANS-RXN0-203

50. D-galacturonate transport via diffusion (extracellular to periplasm)
   D-Galacturonate [extracellular space] <=> D-Galacturonate [periplasm]
   Genes: PP_1121 or PP_4198
   Note: MetaNetX (MNX) Equation: MNXR55545

51. D-glucarate transport via diffusion (extracellular to periplasm)
   D-Glucarate [extracellular space] <=> D-Glucarate [periplasm]
   Note: MetaNetX (MNX) Equation: MNXR2677
BioCyc: META:TRANS-RXN0-204

52. Glucose transport via diffusion (extracellular to periplasm)
   D-Glucose [extracellular space] <=> D-Glucose [periplasm]
   Genes: PP_1019 or PP_1445
   Note: MetaNetX (MNX) Equation: MNXR2651

53. D-glucuronat transport via diffusion (extracellular to periplasm)
   D-Glucuronate [extracellular space] <=> D-Glucuronate [periplasm]
   Genes: PP_1121 or PP_4198
   Note: MetaNetX (MNX) Equation: MNXR2685

54. L-glutamate transport via diffusion (extracellular to periplasm)
   L-Glutamate [extracellular space] <=> L-Glutamate [periplasm]
   Genes: PP_0883
   Note: MetaNetX (MNX) Equation: MNXR31619
BioCyc: META:TRANS-RXN-232;META:TRANS-RXN-234

55. Glyceraldehyde transport via diffusion (extracellular to periplasm)
   D-Glyceraldehyde [extracellular space] <=> D-Glyceraldehyde [periplasm]
   Note: MetaNetX (MNX) Equation: MNXR2741

56. Glycine betaine transport via diffusion (extracellular to periplasm)
   Glycine betaine [extracellular space] <=> Glycine betaine [periplasm]
   Note: MetaNetX (MNX) Equation: MNXR2747
BioCyc: META:TRANS-RXN0-490

57. D-glycerate transport via diffusion (extracellular to periplasm)
   (R)-Glycerate [extracellular space] <=> (R)-Glycerate [periplasm]
   Note: MetaNetX (MNX) Equation: MNXR2754
BioCyc: META:TRANS-RXN0-523

58. Glycerol transport via diffusion (extracellular to periplasm)
   Glycerol [extracellular space] <=> Glycerol [periplasm]
   Genes: PP_1019 or PP_1121 or PP_1445 or PP_4198
   Note: MetaNetX (MNX) Equation: MNXR69175
BioCyc: META:TRANS-RXN-131

59. Glycine transport via diffusion (extracellular to periplasm)
   Glycine [extracellular space] <=> Glycine [periplasm]
   Genes: PP_0883
   Note: MetaNetX (MNX) Equation: MNXR2782
BioCyc: META:TRANS-RXN0-537

60. GMP transport via diffusion (extracellular to periplasm)
   GMP [extracellular space] <=> GMP [periplasm]
   Note: MetaNetX (MNX) Equation: MNXR2790
BioCyc: META:TRANS-RXN0-565

61. H2O transport via diffusion (extracellular to periplasm)
   H2O [extracellular space] <=> H2O [periplasm]
   Genes: PP_1121 or PP_3090 or PP_4198 (can also be spontaneous)
   Note: MetaNetX (MNX) Equation: MNXR2865
BioCyc: META:TRANS-RXN0-547;META:TRANS-RXN-145

62. Hydrogen transport via diffusion (extracellular to periplasm)
   H2 [extracellular space] <=> H2 [periplasm]
   Genes: PP_1121 or PP_4198
   Note: MetaNetX (MNX) Equation: MNXR69200

63. 3-hydroxycinnamic acid transport via diffusion (extracellular to periplasm)
   3-hydroxycinnamic acid [extracellular space] <=> 3-hydroxycinnamic acid [periplasm]
   Note: MetaNetX (MNX) Equation: MNXR2924

64. Mercury (Hg+2) transport via diffusion (extracellular to periplasm)
   Hg2+ [extracellular space] <=> Hg2+ [periplasm]
   Note: MetaNetX (MNX) Equation: MNXR2958

65. L-histidine transport via diffusion (extracellular to periplasm)
   L-Histidine [extracellular space] <=> L-Histidine [periplasm]
   Genes: PP_0799
   Note: MetaNetX (MNX) Equation: MNXR2975

66. 3-(3-hydroxyphenyl)propionate transport via diffusion (extracellular to periplasm)
   3-(3-hydroxy-phenyl)propionate [extracellular space] <=> 3-(3-hydroxy-phenyl)propionate [periplasm]
   Note: MetaNetX (MNX) Equation: MNXR3010

67. Proton transport via diffusion (extracellular to periplasm)
   H+ [extracellular space] <=> H+ [periplasm]
   Genes: PP_1121 or PP_4198
   Note: MetaNetX (MNX) Equation: MNXR3066
BioCyc: META:RXN-14452

68. Hypoxanthine transport via diffusion (extracellular to periplasm)
   Hypoxanthine [extracellular space] <=> Hypoxanthine [periplasm]
   Genes: PP_1121 or PP_4198
   Note: MetaNetX (MNX) Equation: MNXR3056
BioCyc: META:TRANS-RXN0-562;META:TRANS-RXN0-579

69. Citrate transport via diffusion extracellular to periplasm
   Isocitrate [extracellular space] <=> Isocitrate [periplasm]
   Genes: PP_1419
   Note: MetaNetX (MNX) Equation: MNXR31732

70. L-isoleucine transport via diffusion (extracellular to periplasm)
   L-Isoleucine [extracellular space] <=> L-Isoleucine [periplasm]
   Genes: PP_1121 or PP_4198
   Note: MetaNetX (MNX) Equation: MNXR3097

71. IMP transport via diffusion (extracellular to periplasm)
   IMP [extracellular space] <=> IMP [periplasm]
   Note: MetaNetX (MNX) Equation: MNXR3101
BioCyc: META:TRANS-RXN0-566

72. Isethionate transport via diffusion (extracellular to periplasm)
   Isethionic acid [extracellular space] <=> Isethionic acid [periplasm]
   Genes: PP_0234 or PP_1121 or PP_4198
   Note: MetaNetX (MNX) Equation: MNXR3137

73. Potassium transport via diffusion (extracellular to periplasm)
   Potassium [extracellular space] <=> Potassium [periplasm]
   Genes: PP_1121 or PP_4198
   Note: MetaNetX (MNX) Equation: MNXR3189
BioCyc: META:TRANS-RXN-143;META:TRANS-RXN-185;META:TRANS-RXN-186;META:TRANS-RXN-187;META:TRANS-RXN-190

74. L-leucine transport via diffusion (extracellular to periplasm)
   L-Leucine [extracellular space] <=> L-Leucine [periplasm]
   Genes: PP_1121 or PP_4198
   Note: MetaNetX (MNX) Equation: MNXR3225
BioCyc: META:RXN66-447

75. L-lactate transport via diffusion (extracellular to periplasm)
   L-Lactate [extracellular space] <=> L-Lactate [periplasm]
   Note: MetaNetX (MNX) Equation: MNXR3195

76. L-lysine transport via diffusion (extracellular to periplasm)
   L-Lysine [extracellular space] <=> L-Lysine [periplasm]
   Genes: PP_1121 or PP_1206 or PP_4198
   Note: MetaNetX (MNX) Equation: MNXR3357
BioCyc: META:TRANS-RXN0-569

77. Methanol transport via diffusion (extracellular to periplasm)
   Methanol [extracellular space] <=> Methanol [periplasm]
   Genes: PP_1121 or PP_4198
   Note: MetaNetX (MNX) Equation: MNXR3482
BioCyc: META:TRANS-RXN0-459

78. L-methionine transport via diffusion (extracellular to periplasm)
   L-Methionine [extracellular space] <=> L-Methionine [periplasm]
   Note: MetaNetX (MNX) Equation: MNXR3506

79. Magnesium (Mg+2) transport via diffusion (extracellular to periplasm)
   Magnesium [extracellular space] <=> Magnesium [periplasm]
   Genes: PP_1121 or PP_4198
   Note: MetaNetX (MNX) Equation: MNXR3516
BioCyc: META:TRANS-RXN-141

80. Minocycline transport via diffusion (extracellular to periplasm)
   Minocycline [extracellular space] <=> Minocycline [periplasm]
   Note: MetaNetX (MNX) Equation: MNXR82588

81. Manganese (Mn+2) transport via diffusion (extracellular to periplasm)
   Mn2+ [extracellular space] <=> Mn2+ [periplasm]
   Genes: PP_1121 or PP_4198
   Note: MetaNetX (MNX) Equation: MNXR69477
BioCyc: META:RXN0-16;META:TRANS-RXN0-487

82. Molybdate transport via diffusion (extracellular to periplasm)
   Molybdate [extracellular space] <=> Molybdate [periplasm]
   Genes: PP_1121 or PP_4198
   Note: MetaNetX (MNX) Equation: MNXR3624

83. Methanesulfonate transport via diffusion (extracellular to periplasm)
   Methanesulfonate [extracellular space] <=> Methanesulfonate [periplasm]
   Genes: PP_0234 or PP_1121 or PP_4198
   Note: MetaNetX (MNX) Equation: MNXR3636

84. Sodium transport via diffusion (extracellular to periplasm)
   Sodium [extracellular space] <=> Sodium [periplasm]
   Genes: PP_1121 or PP_4198
   Note: MetaNetX (MNX) Equation: MNXR3782
BioCyc: META:TRANS-RXN-189

85. Ammonia transport via diffusion (extracellular to periplasm)
   Ammonium [extracellular space] <=> Ammonium [periplasm]
   Genes: PP_1121 or PP_4198 (can also be spontaneous)
   Note: MetaNetX (MNX) Equation: MNXR82602

86. Nickel transport via diffusion (extracellular to periplasm)
   Nickel [extracellular space] <=> Nickel [periplasm]
   Genes: PP_1121 or PP_4198
   Note: MetaNetX (MNX) Equation: MNXR69539
BioCyc: META:TRANS-RXN-141B

87. Nitrite transport via diffusion (extracellular to periplasm)
   Nitrite [extracellular space] <=> Nitrite [periplasm]
   Genes: PP_1121 or PP_4198
   Note: MetaNetX (MNX) Equation: MNXR3781
BioCyc: META:TRANS-RXN-137

88. Nitrate transport via diffusion (extracellular to periplasm)
   Nitrate [extracellular space] <=> Nitrate [periplasm]
   Genes: PP_1121 or PP_4198
   Note: MetaNetX (MNX) Equation: MNXR3848

89. Oxaloacetate transport via diffusion extracellular to periplasm, EC 5.3.2.2
   Oxaloacetate [extracellular space] <=> Oxaloacetate [periplasm]
   Note: RHEA: 16021;16022;16023;16024
BioCyc: META:OXALOACETATE-TAUTOMERASE-RXN;META:RXN-13407;META:TRANS-RXN-226
MetaNetX (MNX) Equation: MNXR6706
KEGG Reaction: R00363

90. Octanoate transport via diffusion (extracellular to periplasm)
   Octanoate (n-C8:0) [extracellular space] <=> Octanoate (n-C8:0) [periplasm]
   Note: MetaNetX (MNX) Equation: MNXR1983
BioCyc: META:TRANS-RXN0-272

91. Orotate transport via diffusion (extracellular to periplasm)
   Orotate [extracellular space] <=> Orotate [periplasm]
   Note: MetaNetX (MNX) Equation: MNXR3995

92. L-phenylalanine transport via diffusion (extracellular to periplasm)
   L-Phenylalanine [extracellular space] <=> L-Phenylalanine [periplasm]
   Note: MetaNetX (MNX) Equation: MNXR4248
BioCyc: META:RXN66-445

93. Phosphate transport via diffusion (extracellular to periplasm)
   Phosphate [extracellular space] <=> Phosphate [periplasm]
   Genes: PP_1121 or PP_4198
   Note: MetaNetX (MNX) Equation: MNXR4294
BioCyc: META:TRANS-RXN0-470

94. Propionate transport via diffusion
   Propionate (n-C3:0) [extracellular space] <=> Propionate (n-C3:0) [periplasm]
   Genes: PP_1121 or PP_4198
   Note: MetaNetX (MNX) Equation: MNXR4378
BioCyc: META:TRANS-RXN0-505

95. L-Prolinylglycine transport via diffusion (extracellular to periplasm)
   L-Prolinylglycine [extracellular space] <=> L-Prolinylglycine [periplasm]
   Note: MetaNetX (MNX) Equation: MNXR69792

96. L-proline transport via diffusion (extracellular to periplasm)
   L-Proline [extracellular space] <=> L-Proline [periplasm]
   Genes: PP_5250
   Note: MetaNetX (MNX) Equation: MNXR4457

97. Putrescine transport via diffusion (extracellular to periplasm)
   Putrescine [extracellular space] <=> Putrescine [periplasm]
   Note: MetaNetX (MNX) Equation: MNXR4521

98. Pyruvate transport via diffusion (extracellular to periplasm)
   Pyruvate [extracellular space] <=> Pyruvate [periplasm]
   Genes: PP_1121 or PP_4198
   Note: MetaNetX (MNX) Equation: MNXR4553
BioCyc: META:TRANS-RXN0-506;META:TRANS-RXN0-570

99. Ribose transport via diffusion (extracellular to periplasm)
   D-Ribose [extracellular space] <=> D-Ribose [periplasm]
   Note: MetaNetX (MNX) Equation: MNXR69861

100. Sulfite transport via diffusion (extracellular to periplasm)
   Sulfite [extracellular space] <=> Sulfite [periplasm]
   Genes: PP_1121 or PP_4198
   Note: MetaNetX (MNX) Equation: MNXR69908

101. Sulfate transport via diffusion (extracellular to periplasm)
   Sulfate [extracellular space] <=> Sulfate [periplasm]
   Genes: PP_1121 or PP_4198
   Note: MetaNetX (MNX) Equation: MNXR4873

102. Sulfoaceate transport via diffusion (extracellular to periplasm)
   Sulfoacetate [extracellular space] <=> Sulfoacetate [periplasm]
   Genes: PP_1121 or PP_4198
   Note: MetaNetX (MNX) Equation: MNXR4965

103. D-tartrate transport via diffusion (extracellular to periplasm)
   D-tartrate [extracellular space] <=> D-tartrate [periplasm]
   Note: MetaNetX (MNX) Equation: MNXR82639

104. Taurine transport via diffusion (extracellular to periplasm)
   Taurine [extracellular space] <=> Taurine [periplasm]
   Genes: PP_0234 or PP_1121 or PP_4198
   Note: MetaNetX (MNX) Equation: MNXR4991

105. Thymidine transport via diffusion (extracellular to periplasm)
   Thymidine [extracellular space] <=> Thymidine [periplasm]
   Note: MetaNetX (MNX) Equation: MNXR5045

106. Thiamine transport via diffusion (extracellular to periplasm)
   Thiamin [extracellular space] <=> Thiamin [periplasm]
   Note: MetaNetX (MNX) Equation: MNXR5053

107. L-tryptophan transport via diffusion (extracellular to periplasm)
   L-Tryptophan [extracellular space] <=> L-Tryptophan [periplasm]
   Note: MetaNetX (MNX) Equation: MNXR5144
BioCyc: META:RXN66-449

108. Thiosulfate transport via diffusion (extracellular to periplasm)
   Thiosulfate [extracellular space] <=> Thiosulfate [periplasm]
   Genes: PP_1121 or PP_4198
   Note: MetaNetX (MNX) Equation: MNXR5158

109. Tetracycline transport via diffusion (extracellular to periplasm)
   Tetracycline [extracellular space] <=> Tetracycline [periplasm]
   Note: MetaNetX (MNX) Equation: MNXR82649

110. L-tyrosine transport via diffusion (extracellular to periplasm)
   L-Tyrosine [extracellular space] <=> L-Tyrosine [periplasm]
   Genes: PP_3630
   Note: MetaNetX (MNX) Equation: MNXR5179
BioCyc: META:RXN66-446

111. UMP transport via diffusion (extracellular to periplasm)
   UMP [extracellular space] <=> UMP [periplasm]
   Note: MetaNetX (MNX) Equation: MNXR5279

112. Urea transport via diffusion (extracellular to periplasm)
   Urea [extracellular space] <=> Urea [periplasm]
   Genes: PP_4302
   Note: MetaNetX (MNX) Equation: MNXR5300
BioCyc: META:TRANS-RXN0-460

113. L-valine transport via diffusion (extracellular to periplasm)
   L-Valine [extracellular space] <=> L-Valine [periplasm]
   Genes: PP_1121 or PP_4198
   Note: MetaNetX (MNX) Equation: MNXR5325
BioCyc: META:TRANS-RXN0-269

114. Xanthine transport via diffusion (extracellular to periplasm)
   Xanthine [extracellular space] <=> Xanthine [periplasm]
   Note: MetaNetX (MNX) Equation: MNXR5349
BioCyc: META:TRANS-RXN0-561

115. XMP transport via diffusion (extracellular to periplasm)
   Xanthosine 5'-phosphate [extracellular space] <=> Xanthosine 5'-phosphate [periplasm]
   Note: MetaNetX (MNX) Equation: MNXR5354

116. Xanthosine transport via diffusion (extracellular to periplasm)
   Xanthosine [extracellular space] <=> Xanthosine [periplasm]
   Note: MetaNetX (MNX) Equation: MNXR5369

117. L-xylulose transport via diffusion (extracellular to periplasm)
   L-Xylulose [extracellular space] <=> L-Xylulose [periplasm]
   Note: MetaNetX (MNX) Equation: MNXR70079

118. Zinc (Zn+2) transport via diffusion (extracellular to periplasm)
   Zinc [extracellular space] <=> Zinc [periplasm]
   Genes: PP_1121 or PP_4198
   Note: MetaNetX (MNX) Equation: MNXR5387
BioCyc: META:RXN0-12

Subsystem: Transport, Outer Membrane Porin